One subsystem of AGORA2 Salmonella enterica subsp enterica serovar Typhimurium str 14028S, a genome-scale metabolic model of Salmonella enterica subsp enterica serovar Typhimurium str 14028S, version 2.01: 421 reactions (part 1 of 2).

1. (S)-propane-1,2-diol diffusion extracellular to periplasm
   (S)-propane-1,2-diol [extracellular space] <-> (S)-propane-1,2-diol [periplasm]

2. S-Propane-1,2-diol facilitated transport, periplasmatic
   (S)-propane-1,2-diol [periplasm] <-> (S)-propane-1,2-diol [cytosol]

3. 1,5-Diaminopentane diffusion extracellular to periplasm
   1,5-Diaminopentane [extracellular space] <-> 1,5-Diaminopentane [periplasm]

4. Lysine/Cadaverine antiporter, periplasmatic
   1,5-Diaminopentane [cytosol] + proton [periplasm] + L-lysine [periplasm] <-> 1,5-Diaminopentane [periplasm] + proton [cytosol] + L-lysine [cytosol]

5. L-lysine reversible transport via proton symport, periplasmatic
   proton [periplasm] + L-lysine [periplasm] <-> proton [cytosol] + L-lysine [cytosol]

6. L-lysine transport out via proton antiport (cytoplasm to extracellular), periplasmatic
   proton [periplasm] + L-lysine [cytosol] -> proton [cytosol] + L-lysine [periplasm]

7. L-lysine diffusion extracellular to periplasm
   L-lysine [extracellular space] <-> L-lysine [periplasm]

8. 1,5-Diaminopentane (cadaverine) export, periplasmatic
   1,5-Diaminopentane [cytosol] -> 1,5-Diaminopentane [periplasm]

9. 2-Dehydro-3-deoxy-D-gluconate diffusion extracellular to periplasm
   2-Dehydro-3-deoxy-D-gluconate [extracellular space] <-> 2-Dehydro-3-deoxy-D-gluconate [periplasm]

10. 2-dehydro-3-deoxy-D-gluconate transport via proton symport, reversible, periplasmatic
   2-Dehydro-3-deoxy-D-gluconate [periplasm] + proton [periplasm] <-> 2-Dehydro-3-deoxy-D-gluconate [cytosol] + proton [cytosol]

11. 2-Demethylmenaquinone 8 diffusion extracellular to periplasm
   2-Demethylmenaquinone 8 [extracellular space] <-> 2-Demethylmenaquinone 8 [periplasm]

12. 2-Demethylmenaquinone 8 uptake via ABC transporter, periplasmatic
   2-Demethylmenaquinone 8 [periplasm] + ATP [cytosol] + Water [cytosol] -> 2-Demethylmenaquinone 8 [cytosol] + ADP [cytosol] + proton [cytosol] + hydrogenphosphate [cytosol]

13. (3,4-dihydroxyphenyl)acetate diffusion extracellular to periplasm
   (3,4-dihydroxyphenyl)acetate [extracellular space] <-> (3,4-dihydroxyphenyl)acetate [periplasm]

14. (3,4-dihydroxyphenyl)acetate transport in via proton symport reversible, periplasmatic
   (3,4-dihydroxyphenyl)acetate [periplasm] + proton [periplasm] <-> (3,4-dihydroxyphenyl)acetate [cytosol] + proton [cytosol]

15. L-dopa diffusion extracellular to periplasm
   L-dopa [extracellular space] <-> L-dopa [periplasm]

16. L-Dopa/Dopamine antiport, periplasmatic
   L-dopa [periplasm] + Dopamine [cytosol] <-> L-dopa [cytosol] + Dopamine [periplasm]

17. Dopamine diffusion extracellular to periplasm
   Dopamine [extracellular space] <-> Dopamine [periplasm]

18. 3-Hydroxyphenylacetate diffusion extracellular to periplasm
   3-Hydroxyphenylacetate [extracellular space] <-> 3-Hydroxyphenylacetate [periplasm]

19. 3-Hydroxyphenylacetate transport in via proton symport reversible, periplasmatic
   3-Hydroxyphenylacetate [periplasm] + proton [periplasm] <-> 3-Hydroxyphenylacetate [cytosol] + proton [cytosol]

20. 4-Aminobutanoate diffusion extracellular to periplasm
   4-Aminobutanoate [extracellular space] <-> 4-Aminobutanoate [periplasm]

21. Transport of 4-Aminobutyrate  via Proton Symport, Reversible, periplasmatic
   4-Aminobutanoate [periplasm] + proton [periplasm] <-> 4-Aminobutanoate [cytosol] + proton [cytosol]

22. (4-hydroxyphenyl)acetaldehyde diffusion extracellular to periplasm
   (4-hydroxyphenyl)acetaldehyde [extracellular space] <-> (4-hydroxyphenyl)acetaldehyde [periplasm]

23. (4-hydroxyphenyl)acetaldehyde transport in via proton symport reversible, periplasmatic
   (4-hydroxyphenyl)acetaldehyde [periplasm] + proton [periplasm] <-> (4-hydroxyphenyl)acetaldehyde [cytosol] + proton [cytosol]

24. 5-aminosalicylic acid (Mesalamine) diffusion extracellular to periplasm
   5-Aminosalicylic Acid (Mesalamine) [extracellular space] <-> 5-Aminosalicylic Acid (Mesalamine) [periplasm]

25. 5-aminosalicylic acid permease, periplasmatic
   5-Aminosalicylic Acid (Mesalamine) [periplasm] <-> 5-Aminosalicylic Acid (Mesalamine) [cytosol]

26. 5-Fluorouracil diffusion extracellular to periplasm
   5-Fluorouracil [extracellular space] <-> 5-Fluorouracil [periplasm]

27. 5-Fluorouracil transport via Faciliated Diffusion, periplasmatic
   5-Fluorouracil [periplasm] <-> 5-Fluorouracil [cytosol]

28. 5-Methylthioadenosine diffusion extracellular to periplasm
   5-Methylthioadenosine [extracellular space] <-> 5-Methylthioadenosine [periplasm]

29. Transport of 5-S-Methyl-5-Thioadenosine, periplasmatic
   5-Methylthioadenosine [periplasm] <-> 5-Methylthioadenosine [cytosol]

30. 7-Aminoclonazepam diffusion extracellular to periplasm
   7-Aminoclonazepam [extracellular space] <-> 7-Aminoclonazepam [periplasm]

31. N-Acetyl-5-Aminosalicylic Acid permease, periplasmatic
   N-Acetyl-5-Aminosalicylic Acid [cytosol] <-> N-Acetyl-5-Aminosalicylic Acid [periplasm]

32. N-Acetyl-5-Aminosalicylic Acid diffusion extracellular to periplasm
   N-Acetyl-5-Aminosalicylic Acid [extracellular space] <-> N-Acetyl-5-Aminosalicylic Acid [periplasm]

33. acetaldehyde diffusion extracellular to periplasm
   Acetaldehyde [extracellular space] <-> Acetaldehyde [periplasm]

34. Acetaldehyde Reversible Transport, periplasmatic
   Acetaldehyde [periplasm] <-> Acetaldehyde [cytosol]

35. N-acetyl-D-glucosamine diffusion extracellular to periplasm
   N-acetyl-D-glucosamine [extracellular space] <-> N-acetyl-D-glucosamine [periplasm]

36. N-acetylglucosamine transport via proton symport irreversible, periplasmatic
   N-acetyl-D-glucosamine [periplasm] + proton [periplasm] -> N-acetyl-D-glucosamine [cytosol] + proton [cytosol]

37. N-Acetyl-D-glucosamine transport via PEP:Pyr PTS, periplasmatic
   N-acetyl-D-glucosamine [periplasm] + Phosphoenolpyruvate [cytosol] -> N-acetyl-D-glucosamine 6-phosphate(2-) [cytosol] + Pyruvate [cytosol]

38. Transport of Pyruvate Reversible via Proton Symport, periplasmatic
   proton [periplasm] + Pyruvate [periplasm] <-> proton [cytosol] + Pyruvate [cytosol]

39. N-Acetylisoniazid permease, periplasmatic
   N-Acetylisoniazid [cytosol] <-> N-Acetylisoniazid [periplasm]

40. N-Acetylisoniazid diffusion extracellular to periplasm
   N-Acetylisoniazid [extracellular space] <-> N-Acetylisoniazid [periplasm]

41. N-acetylneuraminate diffusion extracellular to periplasm
   N-acetylneuraminate [extracellular space] <-> N-acetylneuraminate [periplasm]

42. N-acetylneuraminic acid uptake via ABC transporter, periplasmatic
   N-acetylneuraminate [periplasm] + ATP [cytosol] + Water [cytosol] -> N-acetylneuraminate [cytosol] + ADP [cytosol] + proton [cytosol] + hydrogenphosphate [cytosol]

43. acetate diffusion extracellular to periplasm
   Acetate [extracellular space] <-> Acetate [periplasm]

44. acetate transporter, periplasmatic
   Acetate [periplasm] <-> Acetate [cytosol]

45. Adenosylcobalamin diffusion extracellular to periplasm
   Adenosylcobalamin [extracellular space] <-> Adenosylcobalamin [periplasm]

46. Adenosylcobalamin transport via ABC system, periplasmatic
   Adenosylcobalamin [periplasm] + ATP [cytosol] + Water [cytosol] -> Adenosylcobalamin [cytosol] + ADP [cytosol] + proton [cytosol] + hydrogenphosphate [cytosol]

47. Release of B12 by SIMPle Diffusion, periplasmatic
   Adenosylcobalamin [cytosol] -> Adenosylcobalamin [periplasm]

48. 2-Oxoglutarate diffusion extracellular to periplasm
   2-Oxoglutarate [extracellular space] <-> 2-Oxoglutarate [periplasm]

49. 2-oxoglutarate reversible transport via symport, periplasmatic
   2-Oxoglutarate [periplasm] + proton [periplasm] <-> 2-Oxoglutarate [cytosol] + proton [cytosol]

50. L-alanyl-L-aspartate diffusion extracellular to periplasm
   L-alanyl-L-aspartate [extracellular space] <-> L-alanyl-L-aspartate [periplasm]

51. L-alanyl-L-aspartate transport via ABC system, periplasmatic
   L-alanyl-L-aspartate [periplasm] + ATP [cytosol] + Water [cytosol] -> ADP [cytosol] + L-alanyl-L-aspartate [cytosol] + proton [cytosol] + hydrogenphosphate [cytosol]

52. L-alanyl-L-glutamine diffusion extracellular to periplasm
   L-alanyl-L-glutamine [extracellular space] <-> L-alanyl-L-glutamine [periplasm]

53. L-alanyl-L-glutamine transport via ABC system, periplasmatic
   L-alanyl-L-glutamine [periplasm] + ATP [cytosol] + Water [cytosol] -> ADP [cytosol] + L-alanyl-L-glutamine [cytosol] + proton [cytosol] + hydrogenphosphate [cytosol]

54. L-alanyl-L-glutamate diffusion extracellular to periplasm
   L-alanyl-L-glutamate [extracellular space] <-> L-alanyl-L-glutamate [periplasm]

55. L-alanyl-L-glutamate transport via ABC system, periplasmatic
   L-alanyl-L-glutamate [periplasm] + ATP [cytosol] + Water [cytosol] -> ADP [cytosol] + L-alanyl-L-glutamate [cytosol] + proton [cytosol] + hydrogenphosphate [cytosol]

56. L-alanylglycine diffusion extracellular to periplasm
   L-alanylglycine [extracellular space] <-> L-alanylglycine [periplasm]

57. L-alanylglycine transport via ABC system, periplasmatic
   L-alanylglycine [periplasm] + ATP [cytosol] + Water [cytosol] -> ADP [cytosol] + L-alanylglycine [cytosol] + proton [cytosol] + hydrogenphosphate [cytosol]

58. L-alanyl-L-histidine diffusion extracellular to periplasm
   L-alanyl-L-histidine [extracellular space] <-> L-alanyl-L-histidine [periplasm]

59. L-alanyl-L-histidine transport via ABC system, periplasmatic
   L-alanyl-L-histidine [periplasm] + ATP [cytosol] + Water [cytosol] -> ADP [cytosol] + L-alanyl-L-histidine [cytosol] + proton [cytosol] + hydrogenphosphate [cytosol]

60. L-alanyl-L-leucine diffusion extracellular to periplasm
   L-alanyl-L-leucine [extracellular space] <-> L-alanyl-L-leucine [periplasm]

61. L-alanyl-L-leucine transport via ABC system, periplasmatic
   L-alanyl-L-leucine [periplasm] + ATP [cytosol] + Water [cytosol] -> ADP [cytosol] + L-alanyl-L-leucine [cytosol] + proton [cytosol] + hydrogenphosphate [cytosol]

62. L-alanyl-L-threonine diffusion extracellular to periplasm
   L-alanyl-L-threonine [extracellular space] <-> L-alanyl-L-threonine [periplasm]

63. L-alanyl-L-threonine transport via ABC system, periplasmatic
   L-alanyl-L-threonine [periplasm] + ATP [cytosol] + Water [cytosol] -> ADP [cytosol] + L-alanyl-L-threonine [cytosol] + proton [cytosol] + hydrogenphosphate [cytosol]

64. D-alanine diffusion extracellular to periplasm
   D-alanine [extracellular space] <-> D-alanine [periplasm]

65. D-Alanine Transport via Proton Symport, periplasmatic
   D-alanine [periplasm] + proton [periplasm] <-> D-alanine [cytosol] + proton [cytosol]

66. L-alanine diffusion extracellular to periplasm
   L-alanine [extracellular space] <-> L-alanine [periplasm]

67. Transport of Alanine via Pat4, periplasmatic
   L-alanine [periplasm] <-> L-alanine [cytosol]

68. L-alanine transport in via proton symport, periplasmatic
   L-alanine [periplasm] + proton [periplasm] -> L-alanine [cytosol] + proton [cytosol]

69. Allantoin diffusion extracellular to periplasm
   Allantoin [extracellular space] <-> Allantoin [periplasm]

70. Allatoin transport in via proton symport, periplasmatic
   Allantoin [periplasm] + proton [periplasm] <-> Allantoin [cytosol] + proton [cytosol]

71. 7-Amino Nitrozepam diffusion extracellular to periplasm
   7-Amino Nitrozepam [extracellular space] <-> 7-Amino Nitrozepam [periplasm]

72. Arabinotriose diffusion extracellular to periplasm
   Arabinotriose [extracellular space] <-> Arabinotriose [periplasm]

73. L-arabinose diffusion extracellular to periplasm
   L-arabinose [extracellular space] <-> L-arabinose [periplasm]

74. L-arabinose transport via ABC system, periplasmatic, EC 3.6.3.17
   L-arabinose [periplasm] + ATP [cytosol] + Water [cytosol] -> ADP [cytosol] + L-arabinose [cytosol] + proton [cytosol] + hydrogenphosphate [cytosol]

75. Arbutin diffusion extracellular to periplasm
   Arbutin [extracellular space] <-> Arbutin [periplasm]

76. arbutin transport via PEP:Pyr PTS, periplasmatic
   Arbutin [periplasm] + Phosphoenolpyruvate [cytosol] -> Arbutin 6-phosphate [cytosol] + Pyruvate [cytosol]

77. L-arginine diffusion extracellular to periplasm
   L-arginine [extracellular space] <-> L-arginine [periplasm]

78. Y+Lat2 Utilized Transport, periplasmatic
   L-arginine [periplasm] + Ornithine [cytosol] <-> L-arginine [cytosol] + Ornithine [periplasm]

79. ornithine transport via ABC system, periplasmatic, EC 3.6.3.21
   ATP [cytosol] + Water [cytosol] + Ornithine [periplasm] -> ADP [cytosol] + proton [cytosol] + Ornithine [cytosol] + hydrogenphosphate [cytosol]

80. orntithine reversible transport in via proton symport, periplasmatic
   proton [periplasm] + Ornithine [periplasm] <-> proton [cytosol] + Ornithine [cytosol]

81. putrescine/ornithine antiporter, periplasmatic
   Ornithine [cytosol] + Putrescine [periplasm] <-> Ornithine [periplasm] + Putrescine [cytosol]

82. Ornithine diffusion extracellular to periplasm
   Ornithine [extracellular space] <-> Ornithine [periplasm]

83. L-aspartate diffusion extracellular to periplasm
   L-aspartate [extracellular space] <-> L-aspartate [periplasm]

84. L-aspartate transport via ABC system, periplasmatic, EC 3.6.3.21
   L-aspartate [periplasm] + ATP [cytosol] + Water [cytosol] -> ADP [cytosol] + L-aspartate [cytosol] + proton [cytosol] + hydrogenphosphate [cytosol]

85. Aspartate transport via proton symport (2 H) irreversible, periplasmatic
   L-aspartate [periplasm] + 2 proton [periplasm] -> L-aspartate [cytosol] + 2 proton [cytosol]

86. L-asparate transport via proton symport (3 H), periplasmatic
   L-aspartate [periplasm] + 3 proton [periplasm] -> L-aspartate [cytosol] + 3 proton [cytosol]

87. (R)-3-hydroxybutyrate diffusion extracellular to periplasm
   (R)-3-hydroxybutyrate [extracellular space] <-> (R)-3-hydroxybutyrate [periplasm]

88. Transport of (R)-3-hydroxybutanoate [extraorganism-cytosol](passive), periplasmatic
   (R)-3-hydroxybutyrate [periplasm] <-> (R)-3-hydroxybutyrate [cytosol]

89. Benzamide transport via proton symport, periplasm
   Benzamide [periplasm] + proton [periplasm] <-> Benzamide [cytosol] + proton [cytosol]

90. beta-glucuronidase reaction product export Benzoate, periplasmatic
   benzoate [cytosol] -> benzoate [periplasm]

91. benzoate diffusion extracellular to periplasm
   benzoate [extracellular space] <-> benzoate [periplasm]

92. chenodeoxycholate diffusion extracellular to periplasm
   chenodeoxycholate [extracellular space] <-> chenodeoxycholate [periplasm]

93. calcium(2+) diffusion extracellular to periplasm, EC 3.6.3.8
   calcium(2+) [extracellular space] <-> calcium(2+) [periplasm]

94. Calcium transport via proton antiport, irreversible, periplasmatic
   calcium(2+) [periplasm] + proton [cytosol] -> calcium(2+) [cytosol] + proton [periplasm]

95. Cob(I)alamin diffusion extracellular to periplasm
   Cob(I)alamin [extracellular space] <-> Cob(I)alamin [periplasm]

96. Cob(1)alamin transport via ABC system, periplasmatic, EC 3.6.3.33
   ATP [cytosol] + Cob(I)alamin [periplasm] + Water [cytosol] -> ADP [cytosol] + Cob(I)alamin [cytosol] + proton [cytosol] + hydrogenphosphate [cytosol]

97. Cobalamin secretion, periplasmatic
   Cob(I)alamin [cytosol] -> Cob(I)alamin [periplasm]

98. Cob(II)alamin diffusion extracellular to periplasm
   Cob(II)alamin [extracellular space] <-> Cob(II)alamin [periplasm]

99. Cob(II)alamin transport via ABC system, periplasmatic
   ATP [cytosol] + Cob(II)alamin [periplasm] + Water [cytosol] -> ADP [cytosol] + Cob(II)alamin [cytosol] + proton [cytosol] + hydrogenphosphate [cytosol]

100. cadmium transport out via ABC system, periplasmatic
   ATP [cytosol] + Cadmium [cytosol] + Water [cytosol] -> ADP [cytosol] + Cadmium [periplasm] + proton [cytosol] + hydrogenphosphate [cytosol]

101. Cadmium diffusion extracellular to periplasm
   Cadmium [extracellular space] <-> Cadmium [periplasm]

102. L-cysteinylglycine diffusion extracellular to periplasm
   L-cysteinylglycine [extracellular space] <-> L-cysteinylglycine [periplasm]

103. L-cysteinylglycine transport via ABC system, periplasmatic
   ATP [cytosol] + L-cysteinylglycine [periplasm] + Water [cytosol] -> ADP [cytosol] + L-cysteinylglycine [cytosol] + proton [cytosol] + hydrogenphosphate [cytosol]

104. Chloramphenicol diffusion extracellular to periplasm
   Chloramphenicol [extracellular space] <-> Chloramphenicol [periplasm]

105. Cholate diffusion extracellular to periplasm
   Cholate [extracellular space] <-> Cholate [periplasm]

106. Citrate diffusion extracellular to periplasm
   Citrate [extracellular space] <-> Citrate [periplasm]

107. citrate transport in via proton symport, periplasmatic
   Citrate [periplasm] + proton [periplasm] -> Citrate [cytosol] + proton [cytosol]

108. Citrate transport via succinate antiport, periplasmatic
   Citrate [periplasm] + Succinate [cytosol] <-> Citrate [cytosol] + Succinate [periplasm]

109. succinate transport via proton symport (2 H), periplasmatic
   2 proton [periplasm] + Succinate [periplasm] -> 2 proton [cytosol] + Succinate [cytosol]

110. Succinate transport via diffusion, periplasmatic
   Succinate [cytosol] <-> Succinate [periplasm]

111. Succintate transport via proton symport (3 H), periplasmatic
   3 proton [periplasm] + Succinate [periplasm] -> 3 proton [cytosol] + Succinate [cytosol]

112. Succinate diffusion extracellular to periplasm
   Succinate [extracellular space] <-> Succinate [periplasm]

113. Chloride diffusion extracellular to periplasm
   Chloride [extracellular space] <-> Chloride [periplasm]

114. Major Facilitator(MFS) TCDB:2.A.1.14.6, periplasmatic
   Chloride [periplasm] <-> Chloride [cytosol]

115. carbon dioxide diffusion extracellular to periplasm
   Carbon dioxide [extracellular space] <-> Carbon dioxide [periplasm]

116. CO2 Transporter via Diffusion, periplasmatic
   Carbon dioxide [periplasm] <-> Carbon dioxide [cytosol]

117. Co2+ diffusion extracellular to periplasm
   Co2+ [extracellular space] <-> Co2+ [periplasm]

118. cobalt transport in/out via permease (no H+), periplasmatic
   Co2+ [cytosol] <-> Co2+ [periplasm]

119. L-Carnitine diffusion extracellular to periplasm
   L-Carnitine [extracellular space] <-> L-Carnitine [periplasm]

120. Carnitine/butyrobetaine antiporter, periplasmatic
   L-Carnitine [periplasm] + gamma-butyrobetaine [cytosol] <-> L-Carnitine [cytosol] + gamma-butyrobetaine [periplasm]

121. gamma-butyrobetaine diffusion extracellular to periplasm
   gamma-butyrobetaine [extracellular space] <-> gamma-butyrobetaine [periplasm]

122. cytosine diffusion extracellular to periplasm
   cytosine [extracellular space] <-> cytosine [periplasm]

123. cytosine transport in via proton symport, periplasmatic
   cytosine [periplasm] + proton [periplasm] -> cytosine [cytosol] + proton [cytosol]

124. crotonobetaine diffusion extracellular to periplasm
   crotonobetaine [extracellular space] <-> crotonobetaine [periplasm]

125. Crotonobetaine transport, periplasmatic
   crotonobetaine [cytosol] -> crotonobetaine [periplasm]

126. Cu2+ diffusion extracellular to periplasm
   Cu2+ [extracellular space] <-> Cu2+ [periplasm]

127. Copper transport via ABC system, periplasmatic
   ATP [cytosol] + Cu2+ [periplasm] + Water [cytosol] -> ADP [cytosol] + Cu2+ [cytosol] + proton [cytosol] + hydrogenphosphate [cytosol]

128. Copper export via ATPase, periplasmatic
   ATP [cytosol] + Cu2+ [cytosol] + Water [cytosol] -> ADP [cytosol] + Cu2+ [periplasm] + proton [cytosol] + hydrogenphosphate [cytosol]

129. L-cysteine diffusion extracellular to periplasm
   L-cysteine [extracellular space] <-> L-cysteine [periplasm]

130. L-cysteine reversible transport via proton symport, periplasmatic
   L-cysteine [periplasm] + proton [periplasm] <-> L-cysteine [cytosol] + proton [cytosol]

131. Clonazepam diffusion extracellular to periplasm
   Clonazepam [extracellular space] <-> Clonazepam [periplasm]

132. deoxycholic acid diffusion extracellular to periplasm
   deoxycholic acid [extracellular space] <-> deoxycholic acid [periplasm]

133. Gemcitabine diffusion extracellular to periplasm
   Gemcitabine [extracellular space] <-> Gemcitabine [periplasm]

134. Cytidine Deaminase (Gemcitabine), periplasmatic
   Gemcitabine + Water + proton -> 2,2-Difluorodeoxyuridine + Ammonium  (periplasm)

135. 2,2-Difluorodeoxyuridine diffusion extracellular to periplasm
   2,2-Difluorodeoxyuridine [extracellular space] <-> 2,2-Difluorodeoxyuridine [periplasm]

136. glycochenodeoxycholate diffusion extracellular to periplasm
   glycochenodeoxycholate [extracellular space] <-> glycochenodeoxycholate [periplasm]

137. Dimethyl sulfoxide diffusion extracellular to periplasm
   Dimethyl sulfoxide [extracellular space] <-> Dimethyl sulfoxide [periplasm]

138. Dimethyl sulfide diffusion extracellular to periplasm
   Dimethyl sulfide [extracellular space] <-> Dimethyl sulfide [periplasm]

139. 2-deoxy-D-ribose diffusion extracellular to periplasm
   2-deoxy-D-ribose [extracellular space] <-> 2-deoxy-D-ribose [periplasm]

140. Deoxyribose transport via ABC system, periplasmatic
   ATP [cytosol] + 2-deoxy-D-ribose [periplasm] + Water [cytosol] -> ADP [cytosol] + 2-deoxy-D-ribose [cytosol] + proton [cytosol] + hydrogenphosphate [cytosol]

141. etha[c] diffusion extracellular to periplasm
   Ethanolamine [extracellular space] <-> Ethanolamine [periplasm]

142. Ethanolamine transport in via proton symport, periplasmatic
   Ethanolamine [periplasm] + proton [periplasm] -> Ethanolamine [cytosol] + proton [cytosol]

143. ethanol diffusion extracellular to periplasm
   Ethanol [extracellular space] <-> Ethanol [periplasm]

144. ethanol reversible transport via proton symport, periplasmatic
   Ethanol [periplasm] + proton [periplasm] <-> Ethanol [cytosol] + proton [cytosol]

145. 5-Fluorocytosine diffusion extracellular to periplasm
   5-Fluorocytosine [extracellular space] <-> 5-Fluorocytosine [periplasm]

146. 5-fluorocytosine transport via Faciliated Diffusion, periplasmatic
   5-Fluorocytosine [periplasm] <-> 5-Fluorocytosine [cytosol]

147. Fe2+ diffusion extracellular to periplasm
   Fe2+ [extracellular space] <-> Fe2+ [periplasm]

148. iron (II) transport via ABC system, periplasmatic
   ATP [cytosol] + Fe2+ [periplasm] + Water [cytosol] -> ADP [cytosol] + Fe2+ [cytosol] + proton [cytosol] + hydrogenphosphate [cytosol]

149. Fe3+ diffusion extracellular to periplasm
   Fe3+ [extracellular space] <-> Fe3+ [periplasm]

150. iron (III) transport via ABC system, periplasmatic, EC 3.6.3.30
   ATP [cytosol] + Fe3+ [periplasm] + Water [cytosol] -> ADP [cytosol] + Fe3+ [cytosol] + proton [cytosol] + hydrogenphosphate [cytosol]

151. Ferrichrome diffusion extracellular to periplasm
   Ferrichrome [extracellular space] <-> Ferrichrome [periplasm]

152. Ferrichrome transport via ABC module, periplasmatic, EC 3.6.3.34
   ATP [cytosol] + Ferrichrome [periplasm] + Water [cytosol] -> ADP [cytosol] + Ferrichrome [cytosol] + proton [cytosol] + hydrogenphosphate [cytosol]

153. Formate diffusion extracellular to periplasm
   Formate [extracellular space] <-> Formate [periplasm]

154. formate transport in via proton symport, periplasmatic
   Formate [periplasm] + proton [periplasm] <-> Formate [cytosol] + proton [cytosol]

155. D-Fructose diffusion extracellular to periplasm
   D-Fructose [extracellular space] <-> D-Fructose [periplasm]

156. D-fructose transport via PEP:Pyr PTS, periplasmatic
   D-Fructose [periplasm] + Phosphoenolpyruvate [cytosol] -> D-Fructose 1-phosphate [cytosol] + Pyruvate [cytosol]

157. L-Fucose 1-phosphate diffusion extracellular to periplasm
   L-Fucose 1-phosphate [extracellular space] <-> L-Fucose 1-phosphate [periplasm]

158. Fucose 1-phosphate transport via phosphate antiport, periplasmatic
   L-Fucose 1-phosphate [periplasm] + 2 hydrogenphosphate [cytosol] <-> L-Fucose 1-phosphate [cytosol] + 2 hydrogenphosphate [periplasm]

159. L-fucose diffusion extracellular to periplasm
   L-fucose [extracellular space] <-> L-fucose [periplasm]

160. L-fucose transport via proton symport (2 per proton), periplasmatic
   2 L-fucose [periplasm] + proton [periplasm] <-> 2 L-fucose [cytosol] + proton [cytosol]

161. Fumarate diffusion extracellular to periplasm
   Fumarate [extracellular space] <-> Fumarate [periplasm]

162. Fumarate transport via proton symport (2 H), periplasmatic
   Fumarate [periplasm] + 2 proton [periplasm] -> Fumarate [cytosol] + 2 proton [cytosol]

163. fumarate reversible transport via symport, periplasmatic
   Fumarate [periplasm] + proton [periplasm] <-> Fumarate [cytosol] + proton [cytosol]

164. D-Glucose 6-phosphate diffusion extracellular to periplasm
   D-Glucose 6-phosphate [extracellular space] <-> D-Glucose 6-phosphate [periplasm]

165. Glucose-6-phosphate transport via phosphate antiport, periplasmatic
   D-Glucose 6-phosphate [periplasm] + 2 hydrogenphosphate [cytosol] -> D-Glucose 6-phosphate [cytosol] + 2 hydrogenphosphate [periplasm]

166. D-Galactonate diffusion extracellular to periplasm
   D-Galactonate [extracellular space] <-> D-Galactonate [periplasm]

167. D-galactonate transport via proton symport, reversible, periplasmatic
   D-Galactonate [periplasm] + proton [periplasm] <-> D-Galactonate [cytosol] + proton [cytosol]

168. D-Galactarate diffusion extracellular to periplasm
   D-Galactarate [extracellular space] <-> D-Galactarate [periplasm]

169. galactarate transport in via proton symport, periplasmatic
   D-Galactarate [periplasm] + proton [periplasm] <-> D-Galactarate [cytosol] + proton [cytosol]

170. galactitol diffusion extracellular to periplasm
   galactitol [extracellular space] <-> galactitol [periplasm]

171. Galactitol transport via PEP:Pyr PTS, periplasmatic
   galactitol [periplasm] + Phosphoenolpyruvate [cytosol] -> Galactitol 1-phosphate [cytosol] + Pyruvate [cytosol]

172. galacturonate transport in via proton symport, periplasmatic
   D-Galacturonate [cytosol] + proton [cytosol] <-> D-Galacturonate [periplasm] + proton [periplasm]

173. D-Galacturonate diffusion extracellular to periplasm
   D-Galacturonate [extracellular space] <-> D-Galacturonate [periplasm]

174. D-Galactose diffusion extracellular to periplasm
   D-Galactose [extracellular space] <-> D-Galactose [periplasm]

175. D-galactose transport via ABC system, periplasmatic, EC 3.6.3.17
   ATP [cytosol] + D-Galactose [periplasm] + Water [cytosol] -> ADP [cytosol] + D-Galactose [cytosol] + proton [cytosol] + hydrogenphosphate [cytosol]

176. D-Galactose Transport via Proton Symport, periplasmatic
   D-Galactose [periplasm] + 2 proton [periplasm] <-> D-Galactose [cytosol] + 2 proton [cytosol]

177. D-Glucosamine diffusion extracellular to periplasm
   D-Glucosamine [extracellular space] <-> D-Glucosamine [periplasm]

178. D-glucosamine transport via PEP:Pyr PTS, periplasmatic
   D-Glucosamine [periplasm] + Phosphoenolpyruvate [cytosol] -> D-Glucosamine 6-phosphate [cytosol] + Pyruvate [cytosol]

179. glucosamine transport (proton symport), periplasmatic
   D-Glucosamine [periplasm] + proton [periplasm] <-> D-Glucosamine [cytosol] + proton [cytosol]

180. gamma-butyrobetaine transport, periplasmatic
   gamma-butyrobetaine [cytosol] -> gamma-butyrobetaine [periplasm]

181. glycolaldehyde diffusion extracellular to periplasm
   glycolaldehyde [extracellular space] <-> glycolaldehyde [periplasm]

182. Glycoaldehydye reversible transport, periplasmatic
   glycolaldehyde [periplasm] <-> glycolaldehyde [cytosol]

183. Glycocholate diffusion extracellular to periplasm
   glycocholate [extracellular space] <-> glycocholate [periplasm]

184. D-gluconate diffusion extracellular to periplasm
   D-gluconate [extracellular space] <-> D-gluconate [periplasm]

185. D-gluconate transport via proton symport, reversible, periplasmatic
   D-gluconate [periplasm] + proton [periplasm] <-> D-gluconate [cytosol] + proton [cytosol]

186. D-glucarate(2-) diffusion extracellular to periplasm
   D-glucarate(2-) [extracellular space] <-> D-glucarate(2-) [periplasm]

187. glucarate transport in via proton symport, periplasmatic
   D-glucarate(2-) [periplasm] + proton [periplasm] <-> D-glucarate(2-) [cytosol] + proton [cytosol]

188. D-glucuronate diffusion extracellular to periplasm
   D-glucuronate [extracellular space] <-> D-glucuronate [periplasm]

189. glucuronate transport in via proton symport, periplasmatic
   D-glucuronate [periplasm] + proton [periplasm] <-> D-glucuronate [cytosol] + proton [cytosol]

190. D-glucose diffusion extracellular to periplasm
   D-glucose [extracellular space] <-> D-glucose [periplasm]

191. D-glucose transport via ABC system, periplasmatic, EC 3.6.3.17
   ATP [cytosol] + D-glucose [periplasm] + Water [cytosol] -> ADP [cytosol] + D-glucose [cytosol] + proton [cytosol] + hydrogenphosphate [cytosol]

192. D-glucose transport via PEP:Pyr PTS, periplasmatic
   D-glucose [periplasm] + Phosphoenolpyruvate [cytosol] -> D-Glucose 6-phosphate [cytosol] + Pyruvate [cytosol]

193. D-glucose transport in via proton symport, periplasmatic
   D-glucose [periplasm] + proton [periplasm] -> D-glucose [cytosol] + proton [cytosol]

194. L-glutamine diffusion extracellular to periplasm
   L-glutamine [extracellular space] <-> L-glutamine [periplasm]

195. L-glutamine transport via ABC system, periplasmatic, EC 3.6.3.21
   ATP [cytosol] + L-glutamine [periplasm] + Water [cytosol] -> ADP [cytosol] + L-glutamine [cytosol] + proton [cytosol] + hydrogenphosphate [cytosol]

196. L-glutamate diffusion extracellular to periplasm
   L-glutamate [extracellular space] <-> L-glutamate [periplasm]

197. L-glutamate transport via ABC system, periplasmatic, EC 3.6.3.21
   ATP [cytosol] + L-glutamate [periplasm] + Water [cytosol] -> ADP [cytosol] + L-glutamate [cytosol] + proton [cytosol] + hydrogenphosphate [cytosol]

198. L-glutamate transport via proton symport, reversible, periplasmatic
   L-glutamate [periplasm] + proton [periplasm] <-> L-glutamate [cytosol] + proton [cytosol]

199. Major Facilitator (Mfs) Tcdb:2.A.18.6.3, periplasmatic
   L-glutamate [periplasm] + Sodium [periplasm] -> L-glutamate [cytosol] + Sodium [cytosol]

200. Glycyl-L-asparagine diffusion extracellular to periplasm
   Glycyl-L-asparagine [extracellular space] <-> Glycyl-L-asparagine [periplasm]

201. Glycyl-L-asparagine transport via ABC system, periplasmatic
   ATP [cytosol] + Glycyl-L-asparagine [periplasm] + Water [cytosol] -> ADP [cytosol] + Glycyl-L-asparagine [cytosol] + proton [cytosol] + hydrogenphosphate [cytosol]

202. Glycyl-L-aspartate diffusion extracellular to periplasm
   Glycyl-L-aspartate [extracellular space] <-> Glycyl-L-aspartate [periplasm]

203. Glycyl-L-aspartate transport via ABC system, periplasmatic
   ATP [cytosol] + Glycyl-L-aspartate [periplasm] + Water [cytosol] -> ADP [cytosol] + Glycyl-L-aspartate [cytosol] + proton [cytosol] + hydrogenphosphate [cytosol]

204. glycine betaine diffusion extracellular to periplasm
   glycine betaine [extracellular space] <-> glycine betaine [periplasm]

205. Glycine betaine transport via ABC system, periplasmatic
   ATP [cytosol] + glycine betaine [periplasm] + Water [cytosol] -> ADP [cytosol] + glycine betaine [cytosol] + proton [cytosol] + hydrogenphosphate [cytosol]

206. Glycerol 3-phosphate diffusion extracellular to periplasm
   Glycerol 3-phosphate [extracellular space] <-> Glycerol 3-phosphate [periplasm]

207. sn-Glycerol 3-phosphate transport via ABC system, periplasmatic, EC 3.6.3.20
   ATP [cytosol] + Glycerol 3-phosphate [periplasm] + Water [cytosol] -> ADP [cytosol] + Glycerol 3-phosphate [cytosol] + proton [cytosol] + hydrogenphosphate [cytosol]

Subsystem: Transport, periplasmatic